Nucleotide interconversion in Streptococcus agalactiae FSL S3 001
Subsystem of AGORA2 Streptococcus agalactiae FSL S3 001, a genome-scale metabolic model of Streptococcus agalactiae FSL S3 001, version 2.01. It holds 70 reactions and 50 genes.

reaction | equation | compartment | EC | gene rule | PMID
2,3-Cyclic UMP 3-nucleotidohydrolase | 2,3-cyclic UMP(1-) + Water → 3-UMP(2-) + proton | cytosol | 3.1.4.16 | SAG0047_RS114195 or WP_000033919.1 | -
2,3-Cyclic CMP 3-nucleotidohydrolase | 2,3-Cyclic CMP + Water → 3-cmp + proton | cytosol | 3.1.4.16 | SAG0047_RS114195 or WP_000033919.1 | -
2,3-Cyclic AMP 3-nucleotidohydrolase | 2,3-Cyclic AMP + Water → 3-AMP(2-) + proton | cytosol | 3.1.4.16 | SAG0047_RS114195 or WP_000033919.1 | -
2,3-Cyclic GMP 3-nucleotidohydrolase | 2,3-Cyclic GMP + Water → 3-GMP + proton | cytosol | 3.1.4.16 | WP_000033919.1 or SAG0047_RS114195 | -
Adenylate Kinase | AMP + ATP ⇌ 2 ADP | cytosol | 2.7.4.3 | 1154805.3.505_17.peg | -
Adentylate Kinase (GTP) | AMP + GTP ⇌ ADP + GDP | cytosol | 2.7.4.10, 2.7.4.4 | 1154805.3.505_17.peg | -
Adenylate Cyclase | ATP → 3,5-cyclic AMP(1-) + Diphosphate | cytosol | 4.6.1.1 | (WP_000149081.1 or SAG0047_RS111220) or (WP_000149081.1 or SAG0047_RS111220) | -
ADPribose Diphosphatase | ADPribose + Water → AMP + 2 proton + alpha-D-Ribose 5-phosphate | cytosol | 3.6.1.13 | SAG0047_RS115925 or QOR44_RS07540 | -
3, 5-Bisphosphate Nucleotidase | Water + adenosine 3,5-bismonophosphate(4-) → AMP + hydrogenphosphate | cytosol | 3.1.3.7, 3.1.3.97 | - | -
ATPcytidine 5-Phosphotransferase | ATP + Cytidine → ADP + CMP + proton | cytosol | 2.7.1.213, 2.7.1.48 | SAG0047_RS119835 or udk | -
cytidine kinase (GTP) | Cytidine + GTP → CMP + GDP + proton | cytosol | 2.7.1.213, 2.7.1.48 | SAG0047_RS119835 or udk | -
Cytidylate Kinase (CMP) | ATP + CMP ⇌ ADP + CDP | cytosol | 2.7.4.14, 2.7.4.25 | WP_001084717.1 or SAG0047_RS116605 | -
adenylate kinase (CTP) | AMP + CTP ⇌ ADP + CDP | cytosol | - | 1154805.3.505_17.peg | -
Nucleoside-Diphosphate Kinase (ATP:CDP) | ATP + CDP ⇌ ADP + CTP | cytosol | 2.7.4.6 | SAG0047_RS118830 or WP_000438314.1 | -
ribonucleoside-triphosphate reductase (CTP) | CTP + Reduced thioredoxin → dCTP + Water + Oxidized thioredoxin | cytosol | 1.17.4.2 | SAG0047_RS113250 | -
adenylate kinase (dCTP) | AMP + dCTP ⇌ ADP + dCDP | cytosol | - | 1154805.3.505_17.peg | -
Cytidylate Kinase (dCMP) | ATP + dCMP ⇌ ADP + dCDP | cytosol | 2.7.4.13, 2.7.4.14, 2.7.4.25 | WP_001084717.1 or SAG0047_RS116605 | -
Nucleoside-Diphosphate Kinase (ATP:dCDP) | ATP + dCDP ⇌ ADP + dCTP | cytosol | 2.7.4.6 | SAG0047_RS118830 or WP_000438314.1 | -
Ribonucleoside-Diphosphate Reductase (CDP) | CDP + Reduced thioredoxin → dCDP + Water + Oxidized thioredoxin | cytosol | 1.17.4.1 | (SAG0047_RS114190 or SAG0047_RS117360) and (SAG0047_RS119870 or SAG0047_RS117365) and (SAG0047_RS117355 or SAG0047_RS119875) | -
Deoxyuridine Kinase (ATP:Deoxyuridine) | ATP + Deoxyuridine → ADP + dUMP + proton | cytosol | 2.7.1.145, 2.7.1.21 | SAG0047_RS111305 or WP_000068112.1 | -
Thymidylate Synthase | dUMP + 5,10-Methylenetetrahydrofolate → 7,8-Dihydrofolate + dTMP | cytosol | 2.1.1.45 | 1154805.3.792_20.peg | -
DTMP Kinase | ATP + dTMP → ADP + dTDP | cytosol | 2.7.4.12, 2.7.4.13, 2.7.4.9 | SAG0047_RS115770 or WP_000715594.1 | -
adenylate kinase (dTTP) | AMP + dTTP ⇌ ADP + dTDP | cytosol | - | 1154805.3.505_17.peg | -
Nucleoside-Diphosphate Kinase (ATP:dTDP) | ATP + dTDP ⇌ ADP + dTTP | cytosol | 2.7.4.6 | SAG0047_RS118830 or WP_000438314.1 | -
ATP:dUMP Phosphotransferase | ATP + dUMP ⇌ ADP + dUDP | cytosol | 3.2.1.18 | (gmk or SAG0047_RS112795) or WP_000715594.1 | -
adenylate kinase (dUTP) | AMP + dUTP ⇌ ADP + dUDP | cytosol | - | 1154805.3.505_17.peg | -
Nucleoside-Diphosphate Kinase (ATP:dUDP) | ATP + dUDP ⇌ ADP + dUTP | cytosol | 2.7.4.6 | SAG0047_RS118830 or WP_000438314.1 | -
Deoxyuridine Phosphorylase | Deoxyuridine + hydrogenphosphate ⇌ 2-Deoxy-D-ribose 1-phosphate + uracil | cytosol | 2.4.2.1, 2.4.2.2, 2.4.2.3, 2.4.2.4 | (SAG0047_RS110775 or SAG0047_RS110785) or (WP_001866071.1 or WP_000173387.1 or deoD) | -
Nucleoside-Diphosphate Kinase (ATP:GDP) | ATP + GDP ⇌ ADP + GTP | cytosol | 2.7.4.6 | SAG0047_RS118830 or WP_000438314.1 | -
Nucleoside-Diphosphate Kinase (ATP:DIDP) | ATP + dIDP ⇌ ADP + dITP(4-) | cytosol | 2.7.4.6 | WP_000438314.1 | -
Nucleoside-Diphosphate Kinase (ATP:UDP) | ATP + UDP ⇌ ADP + UTP | cytosol | 2.7.4.6 | 1154805.3.395_16.peg | -
CTP Synthase (NH3) | ATP + Ammonium + UTP → ADP + CTP + 2 proton + hydrogenphosphate | cytosol | 6.3.4.2 | SAG0047_RS112055 or (WP_000514047.1 or SAG0047_RS112145) | -
UTPcytidine 5-phosphotransferase | Cytidine + UTP → CMP + proton + UDP | cytosol | 2.7.1.48 | SAG0047_RS119835 or udk | -
ribonucleoside-triphosphate reductase (UTP) | Reduced thioredoxin + UTP → dUTP + Water + Oxidized thioredoxin | cytosol | 1.17.4.2 | SAG0047_RS113250 | -
Uridine triphosphate:AMP phosphotransferase | AMP + UTP ⇌ ADP + UDP | cytosol | 2.7.4.10 | 1154805.3.505_17.peg | -
ATP:nucleoside-phosphate phosphotransferase | ATP + Nucleoside phosphate ⇌ ADP + Nucleoside diphosphate | cytosol | - | gmk or SAG0047_RS112795 | -
5-Nucleotidase (AMP) | AMP + Water → Adenosine + hydrogenphosphate | cytosol | 3.1.3.5 | SAG0047_RS116880 | -
Adenosine Kinase | Adenosine + ATP → ADP + AMP + proton | cytosol | 2.7.1.20, 2.7.1.74 | SAG0047_RS116115 or WP_000930245.1 | -
Purine-Nucleoside Phosphorylase (Adenosine) | Adenosine + hydrogenphosphate ⇌ Adenine + alpha-D-Ribose 1-phosphate | cytosol | 2.4.2.1 | (SAG0047_RS110785 or SAG0047_RS110775) or (WP_001866071.1 or deoD or WP_000173387.1) | -
Purine-Nucleoside Phosphorylase (Xanthosine) | hydrogenphosphate + xanthosine ⇌ alpha-D-Ribose 1-phosphate + Xanthine | cytosol | 2.4.2.-, 2.4.2.1 | (SAG0047_RS110785 or SAG0047_RS110775) or (WP_001866071.1 or WP_000173387.1 or deoD) | -
Ribonucleoside-Diphosphate Reductase (ADP) | ADP + Reduced thioredoxin → dADP + Water + Oxidized thioredoxin | cytosol | 1.17.4.1 | (SAG0047_RS117355 or SAG0047_RS119875) and (SAG0047_RS119870 or SAG0047_RS117365) and (SAG0047_RS114190 or SAG0047_RS117360) | -
adenylate kinase (dATP) | AMP + dATP ⇌ ADP + dADP | cytosol | - | 1154805.3.505_17.peg | -
guanylate kinase (GMPdATP) | dATP + GMP ⇌ dADP + GDP | cytosol | 2.7.4.8 | SAG0047_RS112795 or gmk | -
Nucleoside-Diphosphate Kinase (ATP:dADP) | ATP + dADP ⇌ ADP + dATP | cytosol | 2.7.4.6 | SAG0047_RS118830 or WP_000438314.1 | -
ATP:AMP Phosphotransferase Ec:2.7.4.11 | ATP + dAMP(2-) ⇌ ADP + dADP | cytosol | 2.7.4.11 | WP_001050420.1 or SAG0047_RS118330 | -
Ribonucleoside-Diphosphate Reductase (GDP) | GDP + Reduced thioredoxin → dGDP + Water + Oxidized thioredoxin | cytosol | 1.17.4.1 | (SAG0047_RS119870 or SAG0047_RS117365) and (SAG0047_RS114190 or SAG0047_RS117360) and (SAG0047_RS117355 or SAG0047_RS119875) | -
adenylate kinase (dGTP) | AMP + dGTP ⇌ ADP + dGDP | cytosol | - | 1154805.3.505_17.peg | -
Deoxyguanylate Kinase (dGMP:ATP) | ATP + dGMP ⇌ ADP + dGDP | cytosol | 2.7.4.12, 2.7.4.13, 2.7.4.8 | (SAG0047_RS112795 or gmk) or (gmk or SAG0047_RS112795) | -
Nucleoside-Diphosphate Kinase (ATP:dGDP) | ATP + dGDP ⇌ ADP + dGTP | cytosol | 2.7.4.6 | SAG0047_RS118830 or WP_000438314.1 | -
Nucleoside triphosphate tripolyhydrolase | dGTP + Water → Deoxyguanosine + triphosphate(5-) | cytosol | 3.1.5.1 | SAG0047_RS117735 | -
ATP:Deoxyguanosine 5-Phosphotransferase | ATP + Deoxyguanosine → ADP + dGMP + proton | cytosol | 2.7.1.113 | (SAG0047_RS114500 and (WP_000909527.1 or SAG0047_RS114500)) or SAG0047_RS114500 | -
5-Nucleotidase (dGMP) | dGMP + Water → Deoxyguanosine + hydrogenphosphate | cytosol | 3.1.3.5, 3.1.3.89 | SAG0047_RS116880 | -
adenylate kinase (Inorganic triphosphate) | AMP + triphosphate(5-) ⇌ ADP + Diphosphate | cytosol | 2.7.4.3 | SAG0047_RS118330 or WP_001050420.1 | -
Ribonucleoside-Diphosphate Reductase (UDP) | Reduced thioredoxin + UDP → dUDP + Water + Oxidized thioredoxin | cytosol | 1.17.4.1 | (SAG0047_RS117360 or SAG0047_RS114190) and (SAG0047_RS119870 or SAG0047_RS117365) and (SAG0047_RS117355 or SAG0047_RS119875) | -
ribonucleoside-triphosphate reductase (ATP) | ATP + Reduced thioredoxin → dATP + Water + Oxidized thioredoxin | cytosol | 1.17.4.2 | SAG0047_RS113250 | -
ribonucleoside-triphosphate reductase (GTP) | GTP + Reduced thioredoxin → dGTP + Water + Oxidized thioredoxin | cytosol | 1.17.4.2 | SAG0047_RS113250 | -
Thymidine Kinase (ATP:Thymidine) | ATP + Thymidine → ADP + dTMP + proton | cytosol | 2.7.1.145, 2.7.1.21 | SAG0047_RS111305 or WP_000068112.1 | -
UMP Kinase | ATP + UMP ⇌ ADP + UDP | cytosol | 2.7.4.14, 2.7.4.22, 2.7.4.4 | (WP_001050420.1 or SAG0047_RS118330) or (SAG0047_RS112795 or gmk) | -
Adenylosuccinate Synthase | L-aspartate + GTP + IMP → N6-(1,2-Dicarboxyethyl)-AMP + GDP + 2 proton + hydrogenphosphate | cytosol | 6.3.4.4 | 1154805.3.1283.peg | -
ITPcytidine 5-phosphotransferase | Cytidine + ITP(3-) → CMP + proton + IDP(3-) | cytosol | 2.7.4.14 | WP_001084717.1 or SAG0047_RS116605 | -
Nucleoside-Diphosphate Kinase (ATP:IDP) | ATP + IDP(3-) ⇌ ADP + ITP(3-) | cytosol | 2.7.4.6 | SAG0047_RS118830 or WP_000438314.1 | -
Deoxyadenosine Deaminase | 2-deoxyadenosine + Water + proton → Deoxyinosine + Ammonium | cytosol | 3.5.4.4 | SAG0047_RS117615 or WP_000189639.1 | -
Deoxyadenosine Kinase | ATP + 2-deoxyadenosine → ADP + dAMP(2-) + proton | cytosol | 2.7.1.145, 2.7.1.74, 2.7.1.76 | SAG0047_RS114500 and (WP_000909527.1 or SAG0047_RS114500) | -
5-Nucleotidase (dAMP) | dAMP(2-) + Water → 2-deoxyadenosine + hydrogenphosphate | cytosol | 3.1.3.5, 3.1.3.89 | SAG0047_RS116880 | -
Guanylate Kinase (GMP:ATP) | ATP + GMP ⇌ ADP + GDP | cytosol | 2.7.4.8 | (SAG0047_RS112795 or gmk) or (gmk or SAG0047_RS112795) | -
GMP Reductase | GMP + 2 proton + Nicotinamide adenine dinucleotide phosphate - reduced → IMP + Nicotinamide adenine dinucleotide phosphate + Ammonium | cytosol | 1.7.1.7 | 1154805.3.1959.peg | -
IMP Dehydrogenase | Water + IMP + Nicotinamide adenine dinucleotide → proton + Nicotinamide adenine dinucleotide - reduced + Xanthosine 5-phosphate | cytosol | 1.1.1.205 | 1154805.3.1839_19.peg | -
GMP Synthase | ATP + L-glutamine + Water + Xanthosine 5-phosphate → AMP + L-glutamate + GMP + 2 proton + Diphosphate | cytosol | 6.3.5.2 | 1154805.3.286_17.peg | -
5-Nucleotidase (GMP) | GMP + Water → Guanosine + hydrogenphosphate | cytosol | 3.1.3.5 | SAG0047_RS116880 | -
5-Nucleotidase (XMP) | Water + Xanthosine 5-phosphate → hydrogenphosphate + xanthosine | cytosol | 3.1.3.5 | SAG0047_RS116880 | -

Genes: SAG0047_RS114195, WP_000033919.1, 1154805.3.505_17.peg, SAG0047_RS118330, WP_001050420.1, WP_000149081.1, SAG0047_RS111220, SAG0047_RS116115, WP_000930245.1, SAG0047_RS115925, QOR44_RS07540, 1154805.3.1283.peg, SAG0047_RS112055, WP_000514047.1, SAG0047_RS112145, SAG0047_RS119835, udk, WP_001084717.1, SAG0047_RS116605, SAG0047_RS117615, WP_000189639.1, SAG0047_RS114500, WP_000909527.1, SAG0047_RS112795, gmk, SAG0047_RS115770, WP_000715594.1, SAG0047_RS111305, WP_000068112.1, SAG0047_RS110775, SAG0047_RS110785, WP_001866071.1, WP_000173387.1, deoD, 1154805.3.1959.peg, 1154805.3.286_17.peg, 1154805.3.1839_19.peg, SAG0047_RS118830, WP_000438314.1, 1154805.3.395_16.peg, SAG0047_RS116880, SAG0047_RS117735, SAG0047_RS117355, SAG0047_RS119875, SAG0047_RS119870, SAG0047_RS117365, SAG0047_RS114190, SAG0047_RS117360, SAG0047_RS113250, 1154805.3.792_20.peg